EMBL GEMs Olsenella umbonata KHGC19: Fatty Acid Metabolism
Organism: Olsenella umbonata KHGC19
5 reactions.
The model file names no subsystems; reactions are grouped by the subsystem or pathway that their identifiers have in BiGG, VMH, KEGG or MetaCyc, so a group may be only a fragment of its pathway.

1. Palmitoyl CoA desaturase  n C160CoA   n C161CoA, EC 1.14.19.1
   H+ + NADPH + O2 + Palmitoyl-CoA (n-C16:0CoA) -> 2 H2O + Hexadecenoyl-CoA (n-C16:1CoA) + NADP+  (cytosol)

2. Stearoyl CoA desaturase  n C180CoA   n C181CoA, EC 1.14.19.1
   H+ + NADPH + O2 + Stearoyl-CoA (n-C18:0CoA) -> 2 H2O + NADP+ + Octadecenoyl-CoA (n-C18:1CoA)  (cytosol)

3. FAO10
   ATP + 9 CoA + 7 FAD + 8 H2O + 8 NAD+ + Octadecenoate (n-C18:1) -> 9 Acetyl-CoA + AMP + 7 FADH2 + 8 H+ + 8 NADH + Diphosphate  (cytosol)

4. Fatty acid synthase  n C100, EC 2.3.1.85
   3 H+ + Malonyl-CoA + 2 NADPH + Octanoate (n-C8:0) -> CO2 + CoA + Decanoate (n-C10:0) + H2O + 2 NADP+  (cytosol)

5. Fatty acid synthase  n C120, EC 2.3.1.85
   Decanoate (n-C10:0) + 3 H+ + Malonyl-CoA + 2 NADPH -> CO2 + CoA + Dodecanoate (n-C12:0) + H2O + 2 NADP+  (cytosol)